A KEGG organism pathway
Organism: Mycobacterium tuberculosis variant bovis BCG Korea 1168P (Prokaryotes > Bacteria > Actinomycetota > Mycobacterium)
Genes are placed on KEGG's reference pathway by orthology. The organism may not use every step.
Only part of this genome's gene assignments is listed here.

Genes
K60_018450: phospholipase C [K01114; EC 3.1.4.3]
K60_035680: glutamate decarboxylase GadB [K01580; EC 4.1.1.15]
K60_022590: 3-deoxy-D-arabino-heptulosonate 7-phosphate synthase AroG [K01626; EC 2.5.1.54]
K60_016920: anthranilate synthase component I [K01657; EC 4.1.3.27]
K60_022680: long-chain fatty-acid-CoA ligase [K01897; EC 6.2.1.3]
K60_019070: preprotein translocase subunit SecA [K03070; EC 7.4.2.8]
K60_033690: preprotein translocase subunit SecA [K03070; EC 7.4.2.8]
K60_030190: signal recognition particle protein [K03106; EC 3.6.5.4]
K60_015120: bifunctional diaminohydroxyphosphoribosylaminopyrimidine deaminase/5-amino-6-(5-phosphoribosylamino) uracil reductase [K11752; EC 3.5.4.26, 1.1.1.193]

The pathway described above: Quorum sensing - Mycobacterium tuberculosis variant bovis BCG Korea 1168P
KEGG pathway mbk02024
Class: Cellular Processes > Cellular community - prokaryotes

Quorum sensing (QS) is a regulatory system that allows bacteria to share information about cell density and adjust gene expression accordingly. All QS bacteria produce and release chemical signal molecules called autoinducers (AIs) that increase in concentration as a function of cell density. The most commonly studied AIs belong to one of the following three categories: acylated homoserine lactones, also referred to as AI-1, used by Gram-negative bacteria; peptide signals, used by Gram-positive bacteria; and AI-2, used by both Gram-negative and Gram-positive bacteria. QS can be divided into at least 4 steps: production of AIs by the bacterial cell; release of AIs, either actively or passively, into the surrounding environment; recognition of AIs by specific receptors; and leading to changes in gene regulation once they exceed a threshold concentration. The processes controlled by QS include virulence, competence, conjugation, antibiotic production, motility, sporulation, and biofilm formation.
